AGORA2 Lachnospira multipara D15d: Galactose metabolism
Organism: Lachnospira multipara D15d
4 reactions and 6 genes.
Reactions are grouped by the subsystem they have in other AGORA2 strains.

- D-Glucose 1-phosphate + H+ + UTP <=> Diphosphate + UDPglucose in the cytoplasm. UTP-Glucose-1-Phosphate Uridylyltransferase (EC 2.7.7.9), no gene assigned. MetaNetX MNXR69105.
- UDPglucose <=> UDP-D-galactose(2-) in the cytoplasm. UDPglucose 4-Epimerase (EC 5.1.3.2), encoded by C4S25_RS03260 or C4S25_RS05390. KEGG R00291; MetaNetX MNXR105057.
- H2O + Lactose => D-Galactose + D-glucose in the cytoplasm. b-galactosidase (EC 3.2.1.23), encoded by C4S25_RS02535 or C4S25_RS04145 or C4S25_RS05480. MetaNetX MNXR93705.
- ATP + D-Galactose => ADP + D-galactopyranose 1-phosphate + H+ in the cytoplasm. Galactokinase (EC 2.7.1.6), encoded by C4S25_RS01375. MetaNetX MNXR32659.

Genes: C4S25_RS01375, C4S25_RS02535, C4S25_RS04145, C4S25_RS05480, C4S25_RS03260, C4S25_RS05390